AGORA2 Acinetobacter baumannii AB 2008 15 45: Fatty acid oxidation
Organism: Acinetobacter baumannii AB 2008 15 45
8 reactions and 11 genes.

1. acetyl-CoA C-acyltransferase (butanoyl-CoA) (r) (ACACT2r), EC 2.3.1.16
   Acetyl-CoA + Butanoyl-CoA ⇌ 3-Oxohexanoyl-CoA + CoA  (cytosol)
   Genes: (B752_RS0106990 or B752_RS0115725 or B752_RS0109190 or B752_RS0109985 or B752_RS0115770) or (B752_RS0102795 or B752_RS0115770 or B752_RS0117945 or B752_RS0109190 or B752_RS0109985 or B752_RS0115725 or B752_RS0102595 or B752_RS0106990)

2. acetyl-CoA C-acyltransferase (hexanoyl-CoA) (r) (ACACT3r), EC 2.3.1.16
   Acetyl-CoA + Hexanoyl-CoA (n-C6:0CoA) ⇌ 3-Oxooctanoyl-CoA + CoA  (cytosol)
   Genes: B752_RS0115725 or B752_RS0109190 or B752_RS0109985 or B752_RS0115770 or B752_RS0106990

3. acetyl-CoA C-acyltransferase (octanoyl-CoA) (r) (ACACT4r), EC 2.3.1.16
   Acetyl-CoA + Octanoyl-CoA (n-C8:0CoA) ⇌ 3-Oxodecanoyl-CoA + CoA  (cytosol)
   Genes: B752_RS0106990 or B752_RS0115725 or B752_RS0109190 or B752_RS0109985 or B752_RS0115770

4. acetyl-CoA C-acyltransferase (decanoyl-CoA) (r) (ACACT5r), EC 2.3.1.16
   Acetyl-CoA + Decanoyl-CoA (n-C10:0CoA) ⇌ 3-Oxododecanoyl-CoA + CoA  (cytosol)
   Genes: B752_RS0115770 or B752_RS0109985 or B752_RS0109190 or B752_RS0115725 or B752_RS0106990

5. acetyl-CoA C-acyltransferase (dodecanoyl-CoA) (r) (ACACT6r), EC 2.3.1.16
   Acetyl-CoA + Dodecanoyl-CoA (n-C12:0CoA) ⇌ 3-Oxotetradecanoyl-CoA + CoA  (cytosol)
   Genes: B752_RS0115770 or B752_RS0109985 or B752_RS0109190 or B752_RS0115725 or B752_RS0106990

6. acetyl-CoA C-acyltransferase (tetradecanoyl-CoA) (r) (ACACT7r), EC 2.3.1.16
   Acetyl-CoA + Tetradecanoyl-CoA (n-C14:0CoA) ⇌ 3-oxopalmitoyl-CoA(4-) + CoA  (cytosol)
   Genes: B752_RS0115725 or B752_RS0109190 or B752_RS0109985 or B752_RS0115770 or B752_RS0106990

7. Acetyl Coenzyme A Acp Transacylase (ACOATA), EC 2.3.1.38
   acyl carrier protein + Acetyl-CoA ⇌ Acetyl-ACP + CoA  (cytosol)
   Genes: B752_RS0104975 and unknown gene

8. Malonyl Coenzyme A-Acp Transacylase (MCOATA), EC 2.3.1.85
   acyl carrier protein + Malonyl-CoA ⇌ CoA + Malonyl-[acyl-carrier protein]  (cytosol)
   Genes: B752_RS0115455 or B752_RS0119275

Genes: B752_RS0106990, B752_RS0115725, B752_RS0109190, B752_RS0109985, B752_RS0115770, B752_RS0102795, B752_RS0117945, B752_RS0102595, B752_RS0104975, B752_RS0115455, B752_RS0119275